Fatty acid oxidation in Mus musculus (part 1 of 19)
Subsystem of Mus musculus (SchroederLabWSU/ecMMU1868-TPS), a genome-scale metabolic model of Mus musculus. It holds 2837 reactions and 84 genes.

- H+ + NADPH + Oxygen + Octanoate (N-C8:0) + 0.912804 prot_standard => 7-Hydroxy-Octanoate + H2O + NADP+ in the cytoplasm. Formation of 7-Hydroxy-Octanoate, no gene assigned.
- H2O + NAD+ + Pristanal + 5.12172 prot_B1ATI0 => 2 H+ + NADH + Pristanic Acid in the cytoplasm. Aldehyde dehydrogenase (pristanal, NAD), encoded by Aldh3a2.
- ATP + CoA + Pristanic Acid + 5.5421 prot_O35488 => AMP + Diphosphate + Pristanoyl Coenzyme A in the cytoplasm. Fatty-acid--CoA ligase, encoded by Slc27a2.
- ATP [cytoplasm] + CoA [cytoplasm] + 13-Docosenoate [extracellular] + 9.46053 prot_Q3TN26 [cytoplasm] => AMP [cytoplasm] + 13-Docosenoyl Coenzyme A [cytoplasm] + Diphosphate [cytoplasm]. Absorption Or Uptake of 13-Docosenoic Acid into Cells, encoded by Slc27a1.
- ATP [cytoplasm] + CoA [cytoplasm] + 13-Docosenoate [extracellular] + 5.5421 prot_O35488 [cytoplasm] => AMP [cytoplasm] + 13-Docosenoyl Coenzyme A [cytoplasm] + Diphosphate [cytoplasm]. Absorption Or Uptake of 13-Docosenoic Acid into Cells, encoded by Slc27a2.
- ATP [cytoplasm] + CoA [cytoplasm] + 13-Docosenoate [extracellular] + 8.94403 prot_O88561 [cytoplasm] => AMP [cytoplasm] + 13-Docosenoyl Coenzyme A [cytoplasm] + Diphosphate [cytoplasm]. Absorption Or Uptake of 13-Docosenoic Acid into Cells, encoded by Slc27a3.
- ATP [cytoplasm] + CoA [cytoplasm] + 13-Docosenoate [extracellular] + 0.43945 prot_Q91VE0 [cytoplasm] => AMP [cytoplasm] + 13-Docosenoyl Coenzyme A [cytoplasm] + Diphosphate [cytoplasm]. Absorption Or Uptake of 13-Docosenoic Acid into Cells, encoded by Slc27a4.
- ATP [cytoplasm] + CoA [cytoplasm] + 13-Docosenoate [extracellular] + 91.7931 prot_Q4LDG0 [cytoplasm] => AMP [cytoplasm] + 13-Docosenoyl Coenzyme A [cytoplasm] + Diphosphate [cytoplasm]. Absorption Or Uptake of 13-Docosenoic Acid into Cells, encoded by Slc27a5.
- ATP [cytoplasm] + CoA [cytoplasm] + 13-Docosenoate [extracellular] + 0.357906 prot_E9Q9W4 [cytoplasm] => AMP [cytoplasm] + 13-Docosenoyl Coenzyme A [cytoplasm] + Diphosphate [cytoplasm]. Absorption Or Uptake of 13-Docosenoic Acid into Cells, encoded by Slc27a6.
- ATP + CoA + Octadecanoate (N-C18:0) + 12.2542 prot_D3Z4I4 => AMP + Diphosphate + Stearoyl Coenzyme A (N-C18:0 Coenzyme A) in the cytoplasm. Fatty acid  CoA ligase  octadecanoate (EC 6.2.1.3), encoded by Acsl3.
- L-Carnitine + 0.0468729 prot_Q3UIM5 + Stearoyl Coenzyme A (N-C18:0 Coenzyme A) => CoA + O-Octadecanoyl-R-Carnitine in the cytoplasm. Carnitine O-stearoyl transferase, encoded by Cpt1b.
- CoA + 0.0468729 prot_Q3UIM5 + O-Octadecanoyl-R-Carnitine => L-Carnitine + Stearoyl Coenzyme A (N-C18:0 Coenzyme A) in the cytoplasm. Carnitine O-stearoyl transferase (reversible), encoded by Cpt1b.
- Adrenoyl Coenzyme A + L-Carnitine + 0.0468729 prot_Q3UIM5 => Ocosatetraenoylcarnitine + CoA in the cytoplasm. Carnitine O-palmitoyltransferase, encoded by Cpt1b.
- Ocosatetraenoylcarnitine + CoA + 0.0468729 prot_Q3UIM5 => Adrenoyl Coenzyme A + L-Carnitine in the cytoplasm. Carnitine O-palmitoyltransferase (reversible), encoded by Cpt1b.
- Adrenoyl Coenzyme A + L-Carnitine + 0.540558 prot_A0A1D5RLH1 => Ocosatetraenoylcarnitine + CoA in the cytoplasm. Carnitine O-palmitoyltransferase, encoded by Cpt1c.
- Ocosatetraenoylcarnitine + CoA + 0.598714 prot_A0A1D5RLH1 => Adrenoyl Coenzyme A + L-Carnitine in the cytoplasm. Carnitine O-palmitoyltransferase (reversible), encoded by Cpt1c.
- Adrenoyl Coenzyme A + L-Carnitine + 0.0469575 prot_A8ASF5 => Ocosatetraenoylcarnitine + CoA in the cytoplasm. Carnitine O-palmitoyltransferase, encoded by Cpt1a.
- Ocosatetraenoylcarnitine + CoA + 0.0469575 prot_A8ASF5 => Adrenoyl Coenzyme A + L-Carnitine in the cytoplasm. Carnitine O-palmitoyltransferase (reversible), encoded by Cpt1a.
- Adrenoyl Coenzyme A + H2O + 0.0101073 prot_G8DXH6 => Adrenic Acid + CoA + H+ in the cytoplasm. Palmitoyl Coenzyme A Hydrolase, encoded by Acot7.
- Adrenic Acid + ATP + CoA + 0.00138183 prot_A0A1B0GRS8 => Adrenoyl Coenzyme A + AMP + Diphosphate in the cytoplasm. Fatty-acid--CoA ligase, encoded by Acsl1.
- Adrenoyl Coenzyme A + H2O + 0.154952 prot_Q6P2K2 => Adrenic Acid + CoA + H+ in the cytoplasm. Palmitoyl Coenzyme A Hydrolase, encoded by Acot2.
- Adrenoyl Coenzyme A + H2O + 0.145091 prot_Q91X34 => Adrenic Acid + CoA + H+ in the cytoplasm. Palmitoyl Coenzyme A Hydrolase, encoded by Baat.
- Adrenoyl Coenzyme A + H2O + 0.0567167 prot_A0A1Y7VK62 => Adrenic Acid + CoA + H+ in the cytoplasm. Palmitoyl Coenzyme A Hydrolase, encoded by Acot4.
- Adrenoyl Coenzyme A + H2O + 0.0973861 prot_A0A1Y7VMZ4 => Adrenic Acid + CoA + H+ in the cytoplasm. Palmitoyl Coenzyme A Hydrolase, encoded by Acot3.
- Adrenoyl Coenzyme A + H2O + 0.145987 prot_B2RTE4 => Adrenic Acid + CoA + H+ in the cytoplasm. Palmitoyl Coenzyme A Hydrolase, encoded by Acot6.
- Arachidoyl Coenzyme A + L-Carnitine + 0.0468729 prot_Q3UIM5 => Eicosanoylcarnitine + CoA in the cytoplasm. Carnitine transferase, encoded by Cpt1b.
- Eicosanoylcarnitine + CoA + 0.0468729 prot_Q3UIM5 => Arachidoyl Coenzyme A + L-Carnitine in the cytoplasm. Carnitine transferase (reversible), encoded by Cpt1b.
- Arachidoyl Coenzyme A + L-Carnitine + 0.0469575 prot_A8ASF5 => Eicosanoylcarnitine + CoA in the cytoplasm. Carnitine transferase, encoded by Cpt1a.
- Eicosanoylcarnitine + CoA + 0.0469575 prot_A8ASF5 => Arachidoyl Coenzyme A + L-Carnitine in the cytoplasm. Carnitine transferase (reversible), encoded by Cpt1a.
- Arachidoyl Coenzyme A + L-Carnitine + 0.540558 prot_A0A1D5RLH1 => Eicosanoylcarnitine + CoA in the cytoplasm. Carnitine transferase, encoded by Cpt1c.
- Eicosanoylcarnitine + CoA + 0.598714 prot_A0A1D5RLH1 => Arachidoyl Coenzyme A + L-Carnitine in the cytoplasm. Carnitine transferase (reversible), encoded by Cpt1c.
- L-Carnitine + Decanoyl Coenzyme A (N-C10:0 Coenzyme A) + 0.0469575 prot_A8ASF5 => Decanoyl Carnitine + CoA in the cytoplasm. Production of Decanoylcarnitine, encoded by Cpt1a.
- Decanoyl Carnitine + CoA + 0.0469575 prot_A8ASF5 => L-Carnitine + Decanoyl Coenzyme A (N-C10:0 Coenzyme A) in the cytoplasm. Production of Decanoylcarnitine (reversible), encoded by Cpt1a.
- L-Carnitine + Decanoyl Coenzyme A (N-C10:0 Coenzyme A) + 0.0468729 prot_Q3UIM5 => Decanoyl Carnitine + CoA in the cytoplasm. Production of Decanoylcarnitine, encoded by Cpt1b.
- Decanoyl Carnitine + CoA + 0.0468729 prot_Q3UIM5 => L-Carnitine + Decanoyl Coenzyme A (N-C10:0 Coenzyme A) in the cytoplasm. Production of Decanoylcarnitine (reversible), encoded by Cpt1b.
- L-Carnitine + Decanoyl Coenzyme A (N-C10:0 Coenzyme A) + 0.540558 prot_A0A1D5RLH1 => Decanoyl Carnitine + CoA in the cytoplasm. Production of Decanoylcarnitine, encoded by Cpt1c.
- Decanoyl Carnitine + CoA + 0.598714 prot_A0A1D5RLH1 => L-Carnitine + Decanoyl Coenzyme A (N-C10:0 Coenzyme A) in the cytoplasm. Production of Decanoylcarnitine (reversible), encoded by Cpt1c.
- Decenoyl Coenzyme A + L-Carnitine + 0.0469575 prot_A8ASF5 => Decenoyl Carnitine + CoA in the cytoplasm. Production of Decenoylcarnitine, encoded by Cpt1a.
- Decenoyl Carnitine + CoA + 0.0469575 prot_A8ASF5 => Decenoyl Coenzyme A + L-Carnitine in the cytoplasm. Production of Decenoylcarnitine (reversible), encoded by Cpt1a.
- Decenoyl Coenzyme A + L-Carnitine + 0.0468729 prot_Q3UIM5 => Decenoyl Carnitine + CoA in the cytoplasm. Production of Decenoylcarnitine, encoded by Cpt1b.
- Decenoyl Carnitine + CoA + 0.0468729 prot_Q3UIM5 => Decenoyl Coenzyme A + L-Carnitine in the cytoplasm. Production of Decenoylcarnitine (reversible), encoded by Cpt1b.
- Decenoyl Coenzyme A + L-Carnitine + 0.540558 prot_A0A1D5RLH1 => Decenoyl Carnitine + CoA in the cytoplasm. Production of Decenoylcarnitine, encoded by Cpt1c.
- Decenoyl Carnitine + CoA + 0.598714 prot_A0A1D5RLH1 => Decenoyl Coenzyme A + L-Carnitine in the cytoplasm. Production of Decenoylcarnitine (reversible), encoded by Cpt1c.
- L-Carnitine + Decadienoyl Coenzyme A + 0.0469575 prot_A8ASF5 => CoA + Decadienoyl Carnitine in the cytoplasm. Production of Decadienoylcarnitine, encoded by Cpt1a.
- CoA + Decadienoyl Carnitine + 0.0469575 prot_A8ASF5 => L-Carnitine + Decadienoyl Coenzyme A in the cytoplasm. Production of Decadienoylcarnitine (reversible), encoded by Cpt1a.
- L-Carnitine + Decadienoyl Coenzyme A + 0.0468729 prot_Q3UIM5 => CoA + Decadienoyl Carnitine in the cytoplasm. Production of Decadienoylcarnitine, encoded by Cpt1b.
- CoA + Decadienoyl Carnitine + 0.0468729 prot_Q3UIM5 => L-Carnitine + Decadienoyl Coenzyme A in the cytoplasm. Production of Decadienoylcarnitine (reversible), encoded by Cpt1b.
- L-Carnitine + Decadienoyl Coenzyme A + 0.540558 prot_A0A1D5RLH1 => CoA + Decadienoyl Carnitine in the cytoplasm. Production of Decadienoylcarnitine, encoded by Cpt1c.
- CoA + Decadienoyl Carnitine + 0.211927 prot_A0A1D5RLH1 => L-Carnitine + Decadienoyl Coenzyme A in the cytoplasm. Production of Decadienoylcarnitine (reversible), encoded by Cpt1c.
- L-Carnitine + 0.0469575 prot_A8ASF5 + Sebacoyl Coenzyme A => Sebacoyl Carnitine + CoA in the cytoplasm. Production of sebacoylcarnitine, encoded by Cpt1a.
- Sebacoyl Carnitine [cytoplasm] + 0.986865 prot_Q7TPW6 [cytoplasm] => Sebacoyl Carnitine [peroxisome]. Transport of sebacoyl carnitine into cytosol (reversible), encoded by Slc25a20.
- Sebacoyl Carnitine [peroxisome] + 0.986865 prot_Q7TPW6 [cytoplasm] => Sebacoyl Carnitine [cytoplasm]. Transport of sebacoyl carnitine into cytosol, encoded by Slc25a20.
- Sebacoyl Carnitine + CoA + 0.0469575 prot_A8ASF5 => L-Carnitine + Sebacoyl Coenzyme A in the cytoplasm. Production of sebacoylcarnitine (reversible), encoded by Cpt1a.
- L-Carnitine + 0.0468729 prot_Q3UIM5 + Sebacoyl Coenzyme A => Sebacoyl Carnitine + CoA in the cytoplasm. Production of sebacoylcarnitine, encoded by Cpt1b.
- Sebacoyl Carnitine + CoA + 0.0468729 prot_Q3UIM5 => L-Carnitine + Sebacoyl Coenzyme A in the cytoplasm. Production of sebacoylcarnitine (reversible), encoded by Cpt1b.
- L-Carnitine + 0.540558 prot_A0A1D5RLH1 + Sebacoyl Coenzyme A => Sebacoyl Carnitine + CoA in the cytoplasm. Production of sebacoylcarnitine, encoded by Cpt1c.
- Sebacoyl Carnitine + CoA + 0.598714 prot_A0A1D5RLH1 => L-Carnitine + Sebacoyl Coenzyme A in the cytoplasm. Production of sebacoylcarnitine (reversible), encoded by Cpt1c.
- (S)-3-Hydroxydecanoyl Coenzyme A + L-Carnitine + 0.0469575 prot_A8ASF5 => 3-Hydroxydecanoylcarnitine + CoA in the cytoplasm. Production of 3-OHdecanoylcarnitinec, encoded by Cpt1a.
- 3-Hydroxydecanoylcarnitine + CoA + 0.0469575 prot_A8ASF5 => (S)-3-Hydroxydecanoyl Coenzyme A + L-Carnitine in the cytoplasm. Production of 3-OHdecanoylcarnitinec (reversible), encoded by Cpt1a.
- (S)-3-Hydroxydecanoyl Coenzyme A + L-Carnitine + 0.0468729 prot_Q3UIM5 => 3-Hydroxydecanoylcarnitine + CoA in the cytoplasm. Production of 3-OHdecanoylcarnitinec, encoded by Cpt1b.
- 3-Hydroxydecanoylcarnitine + CoA + 0.0468729 prot_Q3UIM5 => (S)-3-Hydroxydecanoyl Coenzyme A + L-Carnitine in the cytoplasm. Production of 3-OHdecanoylcarnitinec (reversible), encoded by Cpt1b.
- (S)-3-Hydroxydecanoyl Coenzyme A + L-Carnitine + 0.540558 prot_A0A1D5RLH1 => 3-Hydroxydecanoylcarnitine + CoA in the cytoplasm. Production of 3-OHdecanoylcarnitinec, encoded by Cpt1c.
- 3-Hydroxydecanoylcarnitine + CoA + 0.526583 prot_A0A1D5RLH1 => (S)-3-Hydroxydecanoyl Coenzyme A + L-Carnitine in the cytoplasm. Production of 3-OHdecanoylcarnitinec (reversible), encoded by Cpt1c.
- (S)-3-Hydroxydecanoyl Coenzyme A [cytoplasm] + 0.216646 prot_D3Z563 [cytoplasm] => (S)-3-Hydroxydecanoyl Coenzyme A [mitochondrion]. Transport of (S)-3-Hydroxydecanoyl-CoA from mitochondria into the cytosol (reversible), encoded by Dbi.
- (S)-3-Hydroxydecanoyl Coenzyme A [mitochondrion] + 0.00154275 prot_Q8BH95 [cytoplasm] + 0.00405221 prot_Q8BMS1 [cytoplasm] + 0.00157104 prot_Q9R0Z4 [cytoplasm] => Trans-Dec-2-Enoyl Coenzyme A [mitochondrion] + H2O [mitochondrion]. Enoyl-CoA hydratase (C10:0) (EC 4.2.1.17, 4.2.1.74), encoded by Hadha and Ehhadh and Echs1.
- Trans-Dec-2-Enoyl Coenzyme A [mitochondrion] + H+ [mitochondrion] + NADPH [mitochondrion] + 0.821066 prot_D6RHN4 [cytoplasm] => Decanoyl Coenzyme A (N-C10:0 Coenzyme A) [mitochondrion] + NADP+ [mitochondrion]. Trans-2-enoyl-CoA reductase (NADPH) (C10:0) (EC 1.3.1.8), encoded by Pecr.
- Acetyl Coenzyme A [mitochondrion] + Decanoyl Coenzyme A (N-C10:0 Coenzyme A) [mitochondrion] + 0.16514 prot_A0A0G2JER1 [cytoplasm] + 1.54188 prot_Q3UKH3 [cytoplasm] => 3-Oxododecanoyl Coenzyme A [mitochondrion] + CoA [mitochondrion]. Acetyl-CoA C-acyltransferase (C12:0) (EC 2.3.1.9), encoded by Acaa2 and Hadhb.
- 3-Oxododecanoyl Coenzyme A [mitochondrion] + CoA [mitochondrion] + 0.16432 prot_A0A0G2JER1 [cytoplasm] + 1.53423 prot_Q3UKH3 [cytoplasm] => Acetyl Coenzyme A [mitochondrion] + Decanoyl Coenzyme A (N-C10:0 Coenzyme A) [mitochondrion]. Acetyl-CoA C-acyltransferase (C12:0) (reversible) (EC 2.3.1.9), encoded by Acaa2 and Hadhb.
- Acetyl Coenzyme A [mitochondrion] + Octanoyl Coenzyme A (N-C8:0 Coenzyme A) [mitochondrion] + 0.16514 prot_A0A0G2JER1 [cytoplasm] + 1.54188 prot_Q3UKH3 [cytoplasm] => 3-Oxodecanoyl Coenzyme A [mitochondrion] + CoA [mitochondrion]. Acetyl-CoA C-acyltransferase (C10:0) (EC 2.3.1.16, 2.3.1.9), encoded by Acaa2 and Hadhb.
- 3-Oxodecanoyl Coenzyme A [mitochondrion] + CoA [mitochondrion] + 0.16432 prot_A0A0G2JER1 [cytoplasm] + 1.53423 prot_Q3UKH3 [cytoplasm] => Acetyl Coenzyme A [mitochondrion] + Octanoyl Coenzyme A (N-C8:0 Coenzyme A) [mitochondrion]. Acetyl-CoA C-acyltransferase (C10:0) (reversible) (EC 2.3.1.16, 2.3.1.9), encoded by Acaa2 and Hadhb.
- Acetyl Coenzyme A [mitochondrion] + Octanoyl Coenzyme A (N-C8:0 Coenzyme A) [mitochondrion] + 0.00138272 prot_A0A0G2JER1 [cytoplasm] + 0.0135787 prot_Q8VCH0 [cytoplasm] => 3-Oxodecanoyl Coenzyme A [mitochondrion] + CoA [mitochondrion]. Acetyl-CoA C-acyltransferase (C10:0) (EC 2.3.1.16, 2.3.1.9), encoded by Hadhb and Acaa1b.
- 3-Oxodecanoyl Coenzyme A [mitochondrion] + CoA [mitochondrion] + 0.00138272 prot_A0A0G2JER1 [cytoplasm] + 0.0135787 prot_Q8VCH0 [cytoplasm] => Acetyl Coenzyme A [mitochondrion] + Octanoyl Coenzyme A (N-C8:0 Coenzyme A) [mitochondrion]. Acetyl-CoA C-acyltransferase (C10:0) (reversible) (EC 2.3.1.16, 2.3.1.9), encoded by Hadhb and Acaa1b.
- Acetyl Coenzyme A [mitochondrion] + Decanoyl Coenzyme A (N-C10:0 Coenzyme A) [mitochondrion] + 0.00138272 prot_A0A0G2JER1 [cytoplasm] + 0.0135787 prot_Q8VCH0 [cytoplasm] => 3-Oxododecanoyl Coenzyme A [mitochondrion] + CoA [mitochondrion]. Acetyl-CoA C-acyltransferase (C12:0) (EC 2.3.1.9), encoded by Hadhb and Acaa1b.
- 3-Oxododecanoyl Coenzyme A [mitochondrion] + CoA [mitochondrion] + 0.00138272 prot_A0A0G2JER1 [cytoplasm] + 0.0135787 prot_Q8VCH0 [cytoplasm] => Acetyl Coenzyme A [mitochondrion] + Decanoyl Coenzyme A (N-C10:0 Coenzyme A) [mitochondrion]. Acetyl-CoA C-acyltransferase (C12:0) (reversible) (EC 2.3.1.9), encoded by Hadhb and Acaa1b.
- Acetyl Coenzyme A [mitochondrion] + ATP [mitochondrion] + Bicarbonate [mitochondrion] + 0.272456 prot_Q8R5C9 [cytoplasm] => ADP [mitochondrion] + H+ [mitochondrion] + Malonyl Coenzyme A [mitochondrion] + Orthophosphate [mitochondrion]. Acetyl Coa carboxylase  mitochondrial (EC 6.4.1.2), encoded by Acacb.
- H+ [mitochondrion] + Malonyl Coenzyme A [mitochondrion] + 0.22734 prot_Q9QXE6 [cytoplasm] => Acetyl Coenzyme A [mitochondrion] + CO2 [mitochondrion]. Malonyl-CoA Decarboxylase, mitochondrial (EC 4.1.1.9), encoded by Mlycd.
- Acetyl Coenzyme A [mitochondrion] + L-Carnitine [mitochondrion] + 0.195369 prot_H7BX88 [cytoplasm] => O-Acetylcarnitine [mitochondrion] + CoA [mitochondrion]. Carnitine O aceyltransferase  mitochondrial (reversible) (EC 2.3.1.7), encoded by Crat.
- O-Acetylcarnitine [mitochondrion] + CoA [mitochondrion] + 0.195369 prot_H7BX88 [cytoplasm] => Acetyl Coenzyme A [mitochondrion] + L-Carnitine [mitochondrion]. Carnitine O aceyltransferase  mitochondrial (EC 2.3.1.7), encoded by Crat.
- Cis,Cis-Palmito-7,10-Dienoyl Coenzyme A [mitochondrion] + Acetyl Coenzyme A [mitochondrion] + 1.54188 prot_Q3UKH3 [cytoplasm] => 3-Oxolinoleoyl Coenzyme A [mitochondrion] + CoA [mitochondrion]. Acetyl Coenzyme A C-Acyltransferase (reversible), encoded by Acaa2.
- 3-Oxolinoleoyl Coenzyme A [mitochondrion] + CoA [mitochondrion] + 1.53423 prot_Q3UKH3 [cytoplasm] => Cis,Cis-Palmito-7,10-Dienoyl Coenzyme A [mitochondrion] + Acetyl Coenzyme A [mitochondrion]. Acetyl Coenzyme A C-Acyltransferase, encoded by Acaa2.
- Cis,Cis-Palmito-7,10-Dienoyl Coenzyme A [mitochondrion] + FAD [mitochondrion] + 71.26 prot_A0A0R4J083 [cytoplasm] => Trans,Cis,Cis-2,7,10-Hexadecatrienoyl Coenzyme A [mitochondrion] + FADH2 [mitochondrion]. RE1517M, encoded by Acadl.
- Trans,Cis,Cis-2,7,10-Hexadecatrienoyl Coenzyme A [mitochondrion] + FADH2 [mitochondrion] + 71.26 prot_A0A0R4J083 [cytoplasm] => Cis,Cis-Palmito-7,10-Dienoyl Coenzyme A [mitochondrion] + FAD [mitochondrion]. RE1517M (reversible), encoded by Acadl.
- Cis,Cis-Palmito-7,10-Dienoyl Coenzyme A [mitochondrion] + FAD [mitochondrion] + 5.60607 prot_A2A848 [cytoplasm] => Trans,Cis,Cis-2,7,10-Hexadecatrienoyl Coenzyme A [mitochondrion] + FADH2 [mitochondrion]. RE1517M, encoded by Acox1.
- Trans,Cis,Cis-2,7,10-Hexadecatrienoyl Coenzyme A [mitochondrion] + FADH2 [mitochondrion] + 5.60607 prot_A2A848 [cytoplasm] => Cis,Cis-Palmito-7,10-Dienoyl Coenzyme A [mitochondrion] + FAD [mitochondrion]. RE1517M (reversible), encoded by Acox1.
- Cis,Cis-Palmito-7,10-Dienoyl Coenzyme A [mitochondrion] + Acetyl Coenzyme A [mitochondrion] + 0.408081 prot_A0A0G2JER1 [cytoplasm] => 3-Oxolinoleoyl Coenzyme A [mitochondrion] + CoA [mitochondrion]. Acetyl Coenzyme A C-Acyltransferase (reversible), encoded by Hadhb.
- 3-Oxolinoleoyl Coenzyme A [mitochondrion] + CoA [mitochondrion] + 0.673437 prot_A0A0G2JER1 [cytoplasm] => Cis,Cis-Palmito-7,10-Dienoyl Coenzyme A [mitochondrion] + Acetyl Coenzyme A [mitochondrion]. Acetyl Coenzyme A C-Acyltransferase, encoded by Hadhb.
- Cis,Cis-Palmito-7,10-Dienoyl Coenzyme A [mitochondrion] + Acetyl Coenzyme A [mitochondrion] + 0.00405221 prot_Q8BMS1 [cytoplasm] => 3-Oxolinoleoyl Coenzyme A [mitochondrion] + CoA [mitochondrion]. Acetyl Coenzyme A C-Acyltransferase (reversible), encoded by Hadha.
- 3-Oxolinoleoyl Coenzyme A [mitochondrion] + CoA [mitochondrion] + 0.00405221 prot_Q8BMS1 [cytoplasm] => Cis,Cis-Palmito-7,10-Dienoyl Coenzyme A [mitochondrion] + Acetyl Coenzyme A [mitochondrion]. Acetyl Coenzyme A C-Acyltransferase, encoded by Hadha.
- Cis,Cis-Myristo-5,8-Dienoyl Coenzyme A [mitochondrion] + Acetyl Coenzyme A [mitochondrion] + 1.54188 prot_Q3UKH3 [cytoplasm] => 3-Oxo-Cis,Cis-7,10-Hexadecadienoyl Coenzyme A [mitochondrion] + CoA [mitochondrion]. Acetyl Coenzyme A C-Acyltransferase (reversible), encoded by Acaa2.
- 3-Oxo-Cis,Cis-7,10-Hexadecadienoyl Coenzyme A [mitochondrion] + H+ [mitochondrion] + NADH [mitochondrion] + 0.112645 prot_P51660 [cytoplasm] => (3S)-3-Hydroxy-Cis,Cis-Palmito-7,10-Dienoyl Coenzyme A [mitochondrion] + NAD+ [mitochondrion]. 3-Hydroxyacyl Coenzyme A Dehydrogenase (reversible), encoded by Hsd17b4.
- (3S)-3-Hydroxy-Cis,Cis-Palmito-7,10-Dienoyl Coenzyme A [mitochondrion] + 0.00154275 prot_Q8BH95 [cytoplasm] => Trans,Cis,Cis-2,7,10-Hexadecatrienoyl Coenzyme A [mitochondrion] + H2O [mitochondrion]. Enoyl Coenzyme A Hydratase (reversible), encoded by Echs1.
- Trans,Cis,Cis-2,7,10-Hexadecatrienoyl Coenzyme A [mitochondrion] + H2O [mitochondrion] + 0.00154275 prot_Q8BH95 [cytoplasm] => (3S)-3-Hydroxy-Cis,Cis-Palmito-7,10-Dienoyl Coenzyme A [mitochondrion]. Enoyl Coenzyme A Hydratase, encoded by Echs1.
- (3S)-3-Hydroxy-Cis,Cis-Palmito-7,10-Dienoyl Coenzyme A [mitochondrion] + 0.00405221 prot_Q8BMS1 [cytoplasm] => Trans,Cis,Cis-2,7,10-Hexadecatrienoyl Coenzyme A [mitochondrion] + H2O [mitochondrion]. Enoyl Coenzyme A Hydratase (reversible), encoded by Hadha.
- Trans,Cis,Cis-2,7,10-Hexadecatrienoyl Coenzyme A [mitochondrion] + H2O [mitochondrion] + 0.00405221 prot_Q8BMS1 [cytoplasm] => (3S)-3-Hydroxy-Cis,Cis-Palmito-7,10-Dienoyl Coenzyme A [mitochondrion]. Enoyl Coenzyme A Hydratase, encoded by Hadha.
- (3S)-3-Hydroxy-Cis,Cis-Palmito-7,10-Dienoyl Coenzyme A [mitochondrion] + 0.00157104 prot_Q9R0Z4 [cytoplasm] => Trans,Cis,Cis-2,7,10-Hexadecatrienoyl Coenzyme A [mitochondrion] + H2O [mitochondrion]. Enoyl Coenzyme A Hydratase (reversible), encoded by Ehhadh.
- Trans,Cis,Cis-2,7,10-Hexadecatrienoyl Coenzyme A [mitochondrion] + H2O [mitochondrion] + 0.00157104 prot_Q9R0Z4 [cytoplasm] => (3S)-3-Hydroxy-Cis,Cis-Palmito-7,10-Dienoyl Coenzyme A [mitochondrion]. Enoyl Coenzyme A Hydratase, encoded by Ehhadh.
- (3S)-3-Hydroxy-Cis,Cis-Palmito-7,10-Dienoyl Coenzyme A [mitochondrion] + 0.000219595 prot_A0A0G2JER1 [cytoplasm] => Trans,Cis,Cis-2,7,10-Hexadecatrienoyl Coenzyme A [mitochondrion] + H2O [mitochondrion]. Enoyl Coenzyme A Hydratase (reversible), encoded by Hadhb.
- Trans,Cis,Cis-2,7,10-Hexadecatrienoyl Coenzyme A [mitochondrion] + H2O [mitochondrion] + 0.000219595 prot_A0A0G2JER1 [cytoplasm] => (3S)-3-Hydroxy-Cis,Cis-Palmito-7,10-Dienoyl Coenzyme A [mitochondrion]. Enoyl Coenzyme A Hydratase, encoded by Hadhb.
- (3S)-3-Hydroxy-Cis,Cis-Palmito-7,10-Dienoyl Coenzyme A [mitochondrion] + NAD+ [mitochondrion] + 0.112645 prot_P51660 [cytoplasm] => 3-Oxo-Cis,Cis-7,10-Hexadecadienoyl Coenzyme A [mitochondrion] + H+ [mitochondrion] + NADH [mitochondrion]. 3-Hydroxyacyl Coenzyme A Dehydrogenase, encoded by Hsd17b4.
- 3-Oxo-Cis,Cis-7,10-Hexadecadienoyl Coenzyme A [mitochondrion] + H+ [mitochondrion] + NADH [mitochondrion] + 0.0132407 prot_Q9R0Z4 [cytoplasm] => (3S)-3-Hydroxy-Cis,Cis-Palmito-7,10-Dienoyl Coenzyme A [mitochondrion] + NAD+ [mitochondrion]. 3-Hydroxyacyl Coenzyme A Dehydrogenase (reversible), encoded by Ehhadh.
- (3S)-3-Hydroxy-Cis,Cis-Palmito-7,10-Dienoyl Coenzyme A [mitochondrion] + NAD+ [mitochondrion] + 0.137958 prot_Q9R0Z4 [cytoplasm] => 3-Oxo-Cis,Cis-7,10-Hexadecadienoyl Coenzyme A [mitochondrion] + H+ [mitochondrion] + NADH [mitochondrion]. 3-Hydroxyacyl Coenzyme A Dehydrogenase, encoded by Ehhadh.
- 3-Oxo-Cis,Cis-7,10-Hexadecadienoyl Coenzyme A [mitochondrion] + H+ [mitochondrion] + NADH [mitochondrion] + 0.00526876 prot_Q61425 [cytoplasm] => (3S)-3-Hydroxy-Cis,Cis-Palmito-7,10-Dienoyl Coenzyme A [mitochondrion] + NAD+ [mitochondrion]. 3-Hydroxyacyl Coenzyme A Dehydrogenase (reversible), encoded by Hadh.
- (3S)-3-Hydroxy-Cis,Cis-Palmito-7,10-Dienoyl Coenzyme A [mitochondrion] + NAD+ [mitochondrion] + 0.00526876 prot_Q61425 [cytoplasm] => 3-Oxo-Cis,Cis-7,10-Hexadecadienoyl Coenzyme A [mitochondrion] + H+ [mitochondrion] + NADH [mitochondrion]. 3-Hydroxyacyl Coenzyme A Dehydrogenase, encoded by Hadh.
- 3-Oxo-Cis,Cis-7,10-Hexadecadienoyl Coenzyme A [mitochondrion] + H+ [mitochondrion] + NADH [mitochondrion] + 1.87659 prot_A2AFQ2 [cytoplasm] => (3S)-3-Hydroxy-Cis,Cis-Palmito-7,10-Dienoyl Coenzyme A [mitochondrion] + NAD+ [mitochondrion]. 3-Hydroxyacyl Coenzyme A Dehydrogenase (reversible), encoded by Hsd17b10.
- (3S)-3-Hydroxy-Cis,Cis-Palmito-7,10-Dienoyl Coenzyme A [mitochondrion] + NAD+ [mitochondrion] + 1.87659 prot_A2AFQ2 [cytoplasm] => 3-Oxo-Cis,Cis-7,10-Hexadecadienoyl Coenzyme A [mitochondrion] + H+ [mitochondrion] + NADH [mitochondrion]. 3-Hydroxyacyl Coenzyme A Dehydrogenase, encoded by Hsd17b10.
- 3-Oxo-Cis,Cis-7,10-Hexadecadienoyl Coenzyme A [mitochondrion] + CoA [mitochondrion] + 1.53423 prot_Q3UKH3 [cytoplasm] => Cis,Cis-Myristo-5,8-Dienoyl Coenzyme A [mitochondrion] + Acetyl Coenzyme A [mitochondrion]. Acetyl Coenzyme A C-Acyltransferase, encoded by Acaa2.
- Cis,Cis-Myristo-5,8-Dienoyl Coenzyme A [mitochondrion] + FAD [mitochondrion] + 71.26 prot_A0A0R4J083 [cytoplasm] => Trans-2-Cis,Cis-5,8-Tetradecatrienoyl Coenzyme A [mitochondrion] + FADH2 [mitochondrion]. RE1518M, encoded by Acadl.
- Trans-2-Cis,Cis-5,8-Tetradecatrienoyl Coenzyme A [mitochondrion] + FADH2 [mitochondrion] + 71.26 prot_A0A0R4J083 [cytoplasm] => Cis,Cis-Myristo-5,8-Dienoyl Coenzyme A [mitochondrion] + FAD [mitochondrion]. RE1518M (reversible), encoded by Acadl.
- Cis,Cis-Myristo-5,8-Dienoyl Coenzyme A [mitochondrion] + FAD [mitochondrion] + 5.60607 prot_A2A848 [cytoplasm] => Trans-2-Cis,Cis-5,8-Tetradecatrienoyl Coenzyme A [mitochondrion] + FADH2 [mitochondrion]. RE1518M, encoded by Acox1.
- Trans-2-Cis,Cis-5,8-Tetradecatrienoyl Coenzyme A [mitochondrion] + FADH2 [mitochondrion] + 5.60607 prot_A2A848 [cytoplasm] => Cis,Cis-Myristo-5,8-Dienoyl Coenzyme A [mitochondrion] + FAD [mitochondrion]. RE1518M (reversible), encoded by Acox1.
- Cis,Cis-Myristo-5,8-Dienoyl Coenzyme A [mitochondrion] + Acetyl Coenzyme A [mitochondrion] + 0.408081 prot_A0A0G2JER1 [cytoplasm] => 3-Oxo-Cis,Cis-7,10-Hexadecadienoyl Coenzyme A [mitochondrion] + CoA [mitochondrion]. Acetyl Coenzyme A C-Acyltransferase (reversible), encoded by Hadhb.
- 3-Oxo-Cis,Cis-7,10-Hexadecadienoyl Coenzyme A [mitochondrion] + CoA [mitochondrion] + 0.673437 prot_A0A0G2JER1 [cytoplasm] => Cis,Cis-Myristo-5,8-Dienoyl Coenzyme A [mitochondrion] + Acetyl Coenzyme A [mitochondrion]. Acetyl Coenzyme A C-Acyltransferase, encoded by Hadhb.
- Cis,Cis-Myristo-5,8-Dienoyl Coenzyme A [mitochondrion] + Acetyl Coenzyme A [mitochondrion] + 0.00405221 prot_Q8BMS1 [cytoplasm] => 3-Oxo-Cis,Cis-7,10-Hexadecadienoyl Coenzyme A [mitochondrion] + CoA [mitochondrion]. Acetyl Coenzyme A C-Acyltransferase (reversible), encoded by Hadha.
- 3-Oxo-Cis,Cis-7,10-Hexadecadienoyl Coenzyme A [mitochondrion] + CoA [mitochondrion] + 0.00405221 prot_Q8BMS1 [cytoplasm] => Cis,Cis-Myristo-5,8-Dienoyl Coenzyme A [mitochondrion] + Acetyl Coenzyme A [mitochondrion]. Acetyl Coenzyme A C-Acyltransferase, encoded by Hadha.
- Cis,Cis-Myristo-5,8-Dienoyl Coenzyme A [mitochondrion] + Oxygen [mitochondrion] + 5.60607 prot_A2A848 [cytoplasm] => Trans-2-Cis,Cis-5,8-Tetradecatrienoyl Coenzyme A [mitochondrion] + Hydrogen Peroxide [mitochondrion]. Acyl Coenzyme A Oxidase, encoded by Acox1.
- Trans-2-Cis,Cis-5,8-Tetradecatrienoyl Coenzyme A [mitochondrion] + H2O [mitochondrion] + 0.00154275 prot_Q8BH95 [cytoplasm] => 3(S)-Hydroxy-5Z,8Z-Tetradecadienoyl Coenzyme A [mitochondrion]. Enoyl Coenzyme A Hydratase, encoded by Echs1.
- 3(S)-Hydroxy-5Z,8Z-Tetradecadienoyl Coenzyme A [mitochondrion] + 0.00154275 prot_Q8BH95 [cytoplasm] => Trans-2-Cis,Cis-5,8-Tetradecatrienoyl Coenzyme A [mitochondrion] + H2O [mitochondrion]. Enoyl Coenzyme A Hydratase (reversible), encoded by Echs1.
- Trans-2-Cis,Cis-5,8-Tetradecatrienoyl Coenzyme A [mitochondrion] + H2O [mitochondrion] + 0.00405221 prot_Q8BMS1 [cytoplasm] => 3(S)-Hydroxy-5Z,8Z-Tetradecadienoyl Coenzyme A [mitochondrion]. Enoyl Coenzyme A Hydratase, encoded by Hadha.
- 3(S)-Hydroxy-5Z,8Z-Tetradecadienoyl Coenzyme A [mitochondrion] + 0.00405221 prot_Q8BMS1 [cytoplasm] => Trans-2-Cis,Cis-5,8-Tetradecatrienoyl Coenzyme A [mitochondrion] + H2O [mitochondrion]. Enoyl Coenzyme A Hydratase (reversible), encoded by Hadha.
- Trans-2-Cis,Cis-5,8-Tetradecatrienoyl Coenzyme A [mitochondrion] + H2O [mitochondrion] + 0.00157104 prot_Q9R0Z4 [cytoplasm] => 3(S)-Hydroxy-5Z,8Z-Tetradecadienoyl Coenzyme A [mitochondrion]. Enoyl Coenzyme A Hydratase, encoded by Ehhadh.
- 3(S)-Hydroxy-5Z,8Z-Tetradecadienoyl Coenzyme A [mitochondrion] + 0.00157104 prot_Q9R0Z4 [cytoplasm] => Trans-2-Cis,Cis-5,8-Tetradecatrienoyl Coenzyme A [mitochondrion] + H2O [mitochondrion]. Enoyl Coenzyme A Hydratase (reversible), encoded by Ehhadh.
- Trans-2-Cis,Cis-5,8-Tetradecatrienoyl Coenzyme A [mitochondrion] + H2O [mitochondrion] + 0.000219595 prot_A0A0G2JER1 [cytoplasm] => 3(S)-Hydroxy-5Z,8Z-Tetradecadienoyl Coenzyme A [mitochondrion]. Enoyl Coenzyme A Hydratase, encoded by Hadhb.
- 3(S)-Hydroxy-5Z,8Z-Tetradecadienoyl Coenzyme A [mitochondrion] + 0.000219595 prot_A0A0G2JER1 [cytoplasm] => Trans-2-Cis,Cis-5,8-Tetradecatrienoyl Coenzyme A [mitochondrion] + H2O [mitochondrion]. Enoyl Coenzyme A Hydratase (reversible), encoded by Hadhb.
- Trans-2-Cis,Cis-5,8-Tetradecatrienoyl Coenzyme A [mitochondrion] + 0.014322 prot_A0A3Q4EC00 [cytoplasm] => (3E,5Z,8Z)-Tetradecatrienoyl Coenzyme A [mitochondrion]. Dodecenoyl Coenzyme A Isomerase, encoded by Eci1.
- (3E,5Z,8Z)-Tetradecatrienoyl Coenzyme A [mitochondrion] + 0.014322 prot_A0A3Q4EC00 [cytoplasm] => Trans-2-Cis,Cis-5,8-Tetradecatrienoyl Coenzyme A [mitochondrion]. Dodecenoyl Coenzyme A Isomerase (reversible), encoded by Eci1.
- Trans-2-Cis,Cis-5,8-Tetradecatrienoyl Coenzyme A [mitochondrion] + 0.0214918 prot_Q3TCD4 [cytoplasm] => (3E,5Z,8Z)-Tetradecatrienoyl Coenzyme A [mitochondrion]. Dodecenoyl Coenzyme A Isomerase, encoded by Eci2.
- (3E,5Z,8Z)-Tetradecatrienoyl Coenzyme A [mitochondrion] + 0.0214918 prot_Q3TCD4 [cytoplasm] => Trans-2-Cis,Cis-5,8-Tetradecatrienoyl Coenzyme A [mitochondrion]. Dodecenoyl Coenzyme A Isomerase (reversible), encoded by Eci2.
- Trans-2-Cis,Cis-5,8-Tetradecatrienoyl Coenzyme A [mitochondrion] + 0.0164871 prot_Q9R0Z4 [cytoplasm] => (3E,5Z,8Z)-Tetradecatrienoyl Coenzyme A [mitochondrion]. Dodecenoyl Coenzyme A Isomerase, encoded by Ehhadh.
- (3E,5Z,8Z)-Tetradecatrienoyl Coenzyme A [mitochondrion] + 0.0164871 prot_Q9R0Z4 [cytoplasm] => Trans-2-Cis,Cis-5,8-Tetradecatrienoyl Coenzyme A [mitochondrion]. Dodecenoyl Coenzyme A Isomerase (reversible), encoded by Ehhadh.
- (3E,5Z,8Z)-Tetradecatrienoyl Coenzyme A [mitochondrion] + 0.00205169 prot_O35459 [cytoplasm] => Trans-2-Cis,Cis-4,8-Tetradecatrienoyl Coenzyme A [mitochondrion]. RE3000M, encoded by Ech1.
- Trans-2-Cis,Cis-4,8-Tetradecatrienoyl Coenzyme A [mitochondrion] + 0.00205169 prot_O35459 [cytoplasm] => (3E,5Z,8Z)-Tetradecatrienoyl Coenzyme A [mitochondrion]. RE3000M (reversible), encoded by Ech1.
- Trans-2-Cis,Cis-4,8-Tetradecatrienoyl Coenzyme A [mitochondrion] + H+ [mitochondrion] + NADPH [mitochondrion] + 3.09874 prot_Q4FJK0 [cytoplasm] => Trans-3-Cis-8-Tetradecadienoyl Coenzyme A [mitochondrion] + NADP+ [mitochondrion]. 2,4-Dienoyl Coenzyme A Reductase (NADPH), encoded by Decr1.
- Trans-3-Cis-8-Tetradecadienoyl Coenzyme A [mitochondrion] + NADP+ [mitochondrion] + 3.02585 prot_Q4FJK0 [cytoplasm] => Trans-2-Cis,Cis-4,8-Tetradecatrienoyl Coenzyme A [mitochondrion] + H+ [mitochondrion] + NADPH [mitochondrion]. 2,4-Dienoyl Coenzyme A Reductase (NADPH) (reversible), encoded by Decr1.
- Trans-3-Cis-8-Tetradecadienoyl Coenzyme A [mitochondrion] + 0.014322 prot_A0A3Q4EC00 [cytoplasm] => Trans-2-Cis-8-Tetradecadienoyl Coenzyme A [mitochondrion]. Dodecenoyl Coenzyme A Isomerase (reversible), encoded by Eci1.
- Trans-2-Cis-8-Tetradecadienoyl Coenzyme A [mitochondrion] + 0.014322 prot_A0A3Q4EC00 [cytoplasm] => Trans-3-Cis-8-Tetradecadienoyl Coenzyme A [mitochondrion]. Dodecenoyl Coenzyme A Isomerase, encoded by Eci1.
- Trans-3-Cis-8-Tetradecadienoyl Coenzyme A [mitochondrion] + 0.0214918 prot_Q3TCD4 [cytoplasm] => Trans-2-Cis-8-Tetradecadienoyl Coenzyme A [mitochondrion]. Dodecenoyl Coenzyme A Isomerase (reversible), encoded by Eci2.
- Trans-2-Cis-8-Tetradecadienoyl Coenzyme A [mitochondrion] + 0.0214918 prot_Q3TCD4 [cytoplasm] => Trans-3-Cis-8-Tetradecadienoyl Coenzyme A [mitochondrion]. Dodecenoyl Coenzyme A Isomerase, encoded by Eci2.
- Trans-3-Cis-8-Tetradecadienoyl Coenzyme A [mitochondrion] + 0.0164871 prot_Q9R0Z4 [cytoplasm] => Trans-2-Cis-8-Tetradecadienoyl Coenzyme A [mitochondrion]. Dodecenoyl Coenzyme A Isomerase (reversible), encoded by Ehhadh.
- Trans-2-Cis-8-Tetradecadienoyl Coenzyme A [mitochondrion] + 0.0164871 prot_Q9R0Z4 [cytoplasm] => Trans-3-Cis-8-Tetradecadienoyl Coenzyme A [mitochondrion]. Dodecenoyl Coenzyme A Isomerase, encoded by Ehhadh.
- Trans-2-Cis-8-Tetradecadienoyl Coenzyme A [mitochondrion] + H2O [mitochondrion] + 0.00154275 prot_Q8BH95 [cytoplasm] => (3S)-3-Hydroxy-Cis-8-Tetradecenoyl Coenzyme A [mitochondrion]. Enoyl Coenzyme A Hydratase, encoded by Echs1.
- (3S)-3-Hydroxy-Cis-8-Tetradecenoyl Coenzyme A [mitochondrion] + 0.00154275 prot_Q8BH95 [cytoplasm] => Trans-2-Cis-8-Tetradecadienoyl Coenzyme A [mitochondrion] + H2O [mitochondrion]. Enoyl Coenzyme A Hydratase (reversible), encoded by Echs1.
- Trans-2-Cis-8-Tetradecadienoyl Coenzyme A [mitochondrion] + H2O [mitochondrion] + 0.00405221 prot_Q8BMS1 [cytoplasm] => (3S)-3-Hydroxy-Cis-8-Tetradecenoyl Coenzyme A [mitochondrion]. Enoyl Coenzyme A Hydratase, encoded by Hadha.
- (3S)-3-Hydroxy-Cis-8-Tetradecenoyl Coenzyme A [mitochondrion] + 0.00405221 prot_Q8BMS1 [cytoplasm] => Trans-2-Cis-8-Tetradecadienoyl Coenzyme A [mitochondrion] + H2O [mitochondrion]. Enoyl Coenzyme A Hydratase (reversible), encoded by Hadha.
- Trans-2-Cis-8-Tetradecadienoyl Coenzyme A [mitochondrion] + H2O [mitochondrion] + 0.00157104 prot_Q9R0Z4 [cytoplasm] => (3S)-3-Hydroxy-Cis-8-Tetradecenoyl Coenzyme A [mitochondrion]. Enoyl Coenzyme A Hydratase, encoded by Ehhadh.
- (3S)-3-Hydroxy-Cis-8-Tetradecenoyl Coenzyme A [mitochondrion] + 0.00157104 prot_Q9R0Z4 [cytoplasm] => Trans-2-Cis-8-Tetradecadienoyl Coenzyme A [mitochondrion] + H2O [mitochondrion]. Enoyl Coenzyme A Hydratase (reversible), encoded by Ehhadh.
- Trans-2-Cis-8-Tetradecadienoyl Coenzyme A [mitochondrion] + H2O [mitochondrion] + 0.000219595 prot_A0A0G2JER1 [cytoplasm] => (3S)-3-Hydroxy-Cis-8-Tetradecenoyl Coenzyme A [mitochondrion]. Enoyl Coenzyme A Hydratase, encoded by Hadhb.
- (3S)-3-Hydroxy-Cis-8-Tetradecenoyl Coenzyme A [mitochondrion] + 0.000219595 prot_A0A0G2JER1 [cytoplasm] => Trans-2-Cis-8-Tetradecadienoyl Coenzyme A [mitochondrion] + H2O [mitochondrion]. Enoyl Coenzyme A Hydratase (reversible), encoded by Hadhb.
- (3S)-3-Hydroxy-Cis-8-Tetradecenoyl Coenzyme A [mitochondrion] + NAD+ [mitochondrion] + 0.112645 prot_P51660 [cytoplasm] => 3-Oxo-Cis-8-Tetradecenoyl Coenzyme A [mitochondrion] + H+ [mitochondrion] + NADH [mitochondrion]. 3-Hydroxyacyl Coenzyme A Dehydrogenase, encoded by Hsd17b4.
- 3-Oxo-Cis-8-Tetradecenoyl Coenzyme A [mitochondrion] + H+ [mitochondrion] + NADH [mitochondrion] + 0.112645 prot_P51660 [cytoplasm] => (3S)-3-Hydroxy-Cis-8-Tetradecenoyl Coenzyme A [mitochondrion] + NAD+ [mitochondrion]. 3-Hydroxyacyl Coenzyme A Dehydrogenase (reversible), encoded by Hsd17b4.
- (3S)-3-Hydroxy-Cis-8-Tetradecenoyl Coenzyme A [mitochondrion] + NAD+ [mitochondrion] + 0.137958 prot_Q9R0Z4 [cytoplasm] => 3-Oxo-Cis-8-Tetradecenoyl Coenzyme A [mitochondrion] + H+ [mitochondrion] + NADH [mitochondrion]. 3-Hydroxyacyl Coenzyme A Dehydrogenase, encoded by Ehhadh.
- 3-Oxo-Cis-8-Tetradecenoyl Coenzyme A [mitochondrion] + H+ [mitochondrion] + NADH [mitochondrion] + 0.0132407 prot_Q9R0Z4 [cytoplasm] => (3S)-3-Hydroxy-Cis-8-Tetradecenoyl Coenzyme A [mitochondrion] + NAD+ [mitochondrion]. 3-Hydroxyacyl Coenzyme A Dehydrogenase (reversible), encoded by Ehhadh.
- (3S)-3-Hydroxy-Cis-8-Tetradecenoyl Coenzyme A [mitochondrion] + NAD+ [mitochondrion] + 0.00526876 prot_Q61425 [cytoplasm] => 3-Oxo-Cis-8-Tetradecenoyl Coenzyme A [mitochondrion] + H+ [mitochondrion] + NADH [mitochondrion]. 3-Hydroxyacyl Coenzyme A Dehydrogenase, encoded by Hadh.
- 3-Oxo-Cis-8-Tetradecenoyl Coenzyme A [mitochondrion] + H+ [mitochondrion] + NADH [mitochondrion] + 0.00526876 prot_Q61425 [cytoplasm] => (3S)-3-Hydroxy-Cis-8-Tetradecenoyl Coenzyme A [mitochondrion] + NAD+ [mitochondrion]. 3-Hydroxyacyl Coenzyme A Dehydrogenase (reversible), encoded by Hadh.
- (3S)-3-Hydroxy-Cis-8-Tetradecenoyl Coenzyme A [mitochondrion] + NAD+ [mitochondrion] + 1.87659 prot_A2AFQ2 [cytoplasm] => 3-Oxo-Cis-8-Tetradecenoyl Coenzyme A [mitochondrion] + H+ [mitochondrion] + NADH [mitochondrion]. 3-Hydroxyacyl Coenzyme A Dehydrogenase, encoded by Hsd17b10.
- 3-Oxo-Cis-8-Tetradecenoyl Coenzyme A [mitochondrion] + H+ [mitochondrion] + NADH [mitochondrion] + 1.87659 prot_A2AFQ2 [cytoplasm] => (3S)-3-Hydroxy-Cis-8-Tetradecenoyl Coenzyme A [mitochondrion] + NAD+ [mitochondrion]. 3-Hydroxyacyl Coenzyme A Dehydrogenase (reversible), encoded by Hsd17b10.
- 3-Oxo-Cis-8-Tetradecenoyl Coenzyme A [mitochondrion] + CoA [mitochondrion] + 1.53423 prot_Q3UKH3 [cytoplasm] => Cis-6-Dodecenoyl Coenzyme A [mitochondrion] + Acetyl Coenzyme A [mitochondrion]. Acetyl Coenzyme A C-Acyltransferase, encoded by Acaa2.
- Cis-6-Dodecenoyl Coenzyme A [mitochondrion] + Acetyl Coenzyme A [mitochondrion] + 1.54188 prot_Q3UKH3 [cytoplasm] => 3-Oxo-Cis-8-Tetradecenoyl Coenzyme A [mitochondrion] + CoA [mitochondrion]. Acetyl Coenzyme A C-Acyltransferase (reversible), encoded by Acaa2.
- 3-Oxo-Cis-8-Tetradecenoyl Coenzyme A [mitochondrion] + CoA [mitochondrion] + 0.673437 prot_A0A0G2JER1 [cytoplasm] => Cis-6-Dodecenoyl Coenzyme A [mitochondrion] + Acetyl Coenzyme A [mitochondrion]. Acetyl Coenzyme A C-Acyltransferase, encoded by Hadhb.
- Cis-6-Dodecenoyl Coenzyme A [mitochondrion] + Acetyl Coenzyme A [mitochondrion] + 0.408081 prot_A0A0G2JER1 [cytoplasm] => 3-Oxo-Cis-8-Tetradecenoyl Coenzyme A [mitochondrion] + CoA [mitochondrion]. Acetyl Coenzyme A C-Acyltransferase (reversible), encoded by Hadhb.
- 3-Oxo-Cis-8-Tetradecenoyl Coenzyme A [mitochondrion] + CoA [mitochondrion] + 0.00405221 prot_Q8BMS1 [cytoplasm] => Cis-6-Dodecenoyl Coenzyme A [mitochondrion] + Acetyl Coenzyme A [mitochondrion]. Acetyl Coenzyme A C-Acyltransferase, encoded by Hadha.
- Cis-6-Dodecenoyl Coenzyme A [mitochondrion] + Acetyl Coenzyme A [mitochondrion] + 0.00405221 prot_Q8BMS1 [cytoplasm] => 3-Oxo-Cis-8-Tetradecenoyl Coenzyme A [mitochondrion] + CoA [mitochondrion]. Acetyl Coenzyme A C-Acyltransferase (reversible), encoded by Hadha.
- Cis-6-Dodecenoyl Coenzyme A [mitochondrion] + Oxygen [mitochondrion] + 5.60607 prot_A2A848 [cytoplasm] => Trans,Cis-Lauro-2,6-Dienoyl Coenzyme A [mitochondrion] + Hydrogen Peroxide [mitochondrion]. Acyl Coenzyme A Oxidase, encoded by Acox1.